Alanine, aspartate and glutamate metabolism in Ailuropoda melanoleuca
Subsystem of Path2Models BMID000000141599, a genome-scale metabolic model of Ailuropoda melanoleuca. It holds 33 reactions and 30 genes.
The model assigns no subsystems; reactions are grouped by the KEGG pathway of their KEGG reaction, so a group may be only a fragment of its pathway. Arrows are two-way because the pipeline did not curate directions.

1. 5-phosphoribosylamine:diphosphate phospho-alpha-D-ribosyltransferase (glutamate-amidating) (MNXR55597_i), EC 2.4.2.14
   H2O + L-glutamine zwitterion + 5-phosphoribosyl diphosphate ⇌ diphosphate(3-) + 5-phosphonato-D-ribosylaminium(1-) + L-glutamate  (intracellular)
   Genes: PPAT

2. hydrogen-carbonate:L-glutamine amido-ligase (ADP-forming, carbamate-phosphorylating) (MNXR33037_i), EC 6.3.5.5
   H2O + 2 ATP + L-glutamine zwitterion + bicarbonate ⇌ 2 H(+) + carbamoyl phosphate(2-) + 2 ADP + L-glutamate + phosphate  (intracellular)
   Genes: CAD

3. carbamoyl-phosphate:L-aspartate carbamoyltransferase (MNXR856_i), EC 2.1.3.2
   H(+) + N-carbamoyl-L-aspartate(2-) + phosphate ⇌ carbamoyl phosphate(2-) + L-aspartate(1-)  (intracellular)
   Genes: CAD

4. IMP:L-aspartate ligase (GDP-forming) (MNXR54990_i), EC 6.3.4.4
   H(+) + IMP(2-) + L-aspartate(1-) + GTP ⇌ 2 H(+) + GDP(2-) + N(6)-(1,2-dicarboxylatoethyl)-AMP(4-) + phosphate  (intracellular)
   Genes: ADSS1 or ADSS2

5. N-Acetyl-L-aspartate amidohydrolase (MNXR3690_i), EC 3.5.1.15
   H2O + N-acetyl-L-aspartate(2-) ⇌ acetate + L-aspartate(1-)  (intracellular)
   Genes: ASPA

6. L-aspartate:L-glutamine amido-ligase (AMP-forming) (MNXR33036_i), EC 6.3.5.4
   H2O + ATP + L-glutamine zwitterion + L-aspartate(1-) ⇌ H(+) + diphosphate(3-) + AMP + L-asparagine zwitterion + L-glutamate  (intracellular)
   Genes: ASNS

7. L-aspartate:ammonia ligase (AMP-forming) (MNXR844_i), EC 6.3.1.1, 6.3.5.4
   H(+) + diphosphate(3-) + AMP + L-asparagine zwitterion ⇌ NH4(+) + ATP + L-aspartate(1-)  (intracellular)
   Genes: ASNS

8. L-Aspartic acid:oxygen oxidoreductase (deaminating) (MNXR863_i), EC 1.4.3.15, 1.4.3.16, 1.4.3.2
   H2O + dioxygen + L-aspartate(1-) ⇌ NH4(+) + hydrogen peroxide + oxaloacetate  (intracellular)
   Genes: IL4I1 or LOC100476680

9. 2-oxosuccinamate amidohydrolase (MNXR5695_i), EC 3.5.1.-, 3.5.1.3
   H2O + 2-oxosuccinamate ⇌ NH4(+) + oxaloacetate  (intracellular)
   Genes: NIT2

10. L-glutamate:NAD+ oxidoreductase (deaminating) (MNXR32818_i), EC 1.4.1.2, 1.4.1.3, 1.4.1.4
   H2O + NAD(+) + L-glutamate ⇌ H(+) + NADH(2-) + NH4(+) + 2-oxoglutarate  (intracellular)
   Genes: GLUD1

11. L-Aspartate:2-oxoglutarate aminotransferase (MNXR32641_i), EC 2.6.1.1
   oxaloacetate + L-glutamate ⇌ 2-oxoglutarate + L-aspartate(1-)  (intracellular)
   Genes: GOT1 or GOT2 or GPT or GPT2

12. L-Alanine:2-oxoglutarate aminotransferase (MNXR32635_i), EC 2.6.1.2
   pyruvate + L-glutamate ⇌ 2-oxoglutarate + L-alanine zwitterion  (intracellular)
   Genes: GPT or GPT2 or AGXT or AGXT2 or GOT1 or GOT2

13. L-Glutamate:NADP+ oxidoreductase (deaminating) (MNXR33333_i), EC 1.4.1.13, 1.4.1.2, 1.4.1.3, 1.4.1.4
   H2O + NADP(+) + L-glutamate ⇌ H(+) + NH4(+) + 2-oxoglutarate + NADPH  (intracellular)
   Genes: GLUD1

14. 4-aminobutanoate:2-oxoglutarate aminotransferase (MNXR30569_i), EC 2.6.1.19
   4-oxobutanoate + L-glutamate ⇌ 4-aminobutanoate + 2-oxoglutarate  (intracellular)
   Genes: ABAT

15. L-glutamate 1-carboxy-lyase (4-aminobutanoate-forming) (MNXR31600_i), EC 4.1.1.15, 4.1.1.19
   H(+) + L-glutamate ⇌ CO(2) + 4-aminobutanoate  (intracellular)
   Genes: GAD1 or GAD2

16. 4-aminobutyrate transaminase (pyruvate dependent) (MNXR22781_i), EC 2.6.1.-, 2.6.1.96
   4-oxobutanoate + L-alanine zwitterion ⇌ 4-aminobutanoate + pyruvate  (intracellular)
   Genes: ABAT

17. L-Alanine:glyoxylate aminotransferase (MNXR574_i), EC 2.6.1.44
   pyruvate + glycine ⇌ L-alanine zwitterion + glyoxylate  (intracellular)
   Genes: AGXT or AGXT2 or GPT or GPT2

18. L-Alanine:NAD+ oxidoreductase (deaminating) (MNXR621_i), EC 1.4.1.1
   H2O + L-alanine zwitterion + NAD(+) ⇌ H(+) + NADH(2-) + NH4(+) + pyruvate  (intracellular)
   Genes: GPT or GPT2 or AGXT or AGXT2

19. Succinate-semialdehyde:NAD+ oxidoreductase (MNXR4909_i), EC 1.2.1.16, 1.2.1.24
   2 H(+) + NADH(2-) + succinate(2-) ⇌ 4-oxobutanoate + H2O + NAD(+)  (intracellular)
   Genes: ALDH5A1

20. (S)-1-pyrroline-5-carboxylate:NAD+ oxidoreductase (MNXR32068_i), EC 1.5.1.-, 1.5.1.12
   2 H2O + (S)-1-pyrroline-5-carboxylate + NAD(+) ⇌ H(+) + NADH(2-) + L-glutamate  (intracellular)
   Genes: ALDH4A1

21. L-Glutamate:ammonia ligase (ADP-forming) (MNXR32767_i), EC 6.3.1.2
   H(+) + L-glutamine zwitterion + ADP + phosphate ⇌ NH4(+) + ATP + L-glutamate  (intracellular)
   Genes: GLUL or GLS2 or GLS

22. L-Glutamine amidohydrolase (MNXR32746_i), EC 1.4.1.13, 1.4.7.1, 3.5.1.2, 3.5.1.38, 4.3.3.6, 6.3.5.4, 6.3.5.5
   H2O + L-glutamine zwitterion ⇌ NH4(+) + L-glutamate  (intracellular)
   Genes: GLS2 or GLS or GLUL

23. (S)-1-pyrroline-5-carboxylate:NADP+ oxidoreductase (MNXR32829_i), EC 1.5.1.12
   2 H2O + (S)-1-pyrroline-5-carboxylate + NADP(+) ⇌ H(+) + NADPH + L-glutamate  (intracellular)
   Genes: ALDH4A1

24. L-glutamine:D-fructose-6-phosphate isomerase (deaminating) (MNXR37162_i), EC 2.6.1.16
   L-glutamine zwitterion + beta-D-fructofuranose 6-phosphate(2-) ⇌ 2-ammonio-2-deoxy-D-glucopyranose 6-phosphate(1-) + L-glutamate  (intracellular)
   Genes: GFPT2 or GNPDA1 or GNPDA2

25. L-glutamate:NAD+ oxidoreductase (transaminating) (MNXR31608_i), EC 1.4.1.14
   H(+) + NADH(2-) + 2-oxoglutarate + L-glutamine zwitterion ⇌ NAD(+) + 2 L-glutamate  (intracellular)
   Genes: GLUD1

26. L-Glutamate:NADP+ oxidoreductase (transaminating) (MNXR31609_i), EC 1.4.1.13
   H(+) + 2-oxoglutarate + L-glutamine zwitterion + NADPH ⇌ NADP(+) + 2 L-glutamate  (intracellular)
   Genes: GLUD1

27. Succinate-semialdehyde:NADP+ oxidoreductase (MNXR4910_i), EC 1.2.1.16, 1.2.1.79
   2 H(+) + succinate(2-) + NADPH ⇌ 4-oxobutanoate + H2O + NADP(+)  (intracellular)
   Genes: ALDH5A1

28. Carbon-dioxide:ammonia ligase (ADP-forming,carbamate-phosphorylating) (MNXR6370_i), EC 6.3.4.16
   3 H(+) + carbamoyl phosphate(2-) + 2 ADP + phosphate ⇌ CO(2) + NH4(+) + H2O + 2 ATP  (intracellular)
   Genes: CPS1

29. 2-oxoglutaramate amidohydrolase (MNXR5476_i), EC 3.5.1.-, 3.5.1.111, 3.5.1.3, 3.5.1.36
   H2O + 2-oxoglutaramate ⇌ NH4(+) + 2-oxoglutarate  (intracellular)
   Genes: NIT2

30. L-Asparagine amidohydrolase (MNXR842_i), EC 3.5.1.1, 3.5.1.38, 3.5.5.4
   NH4(+) + L-aspartate(1-) ⇌ L-asparagine zwitterion + H2O  (intracellular)
   Genes: ASNS

31. L-alanine:oxaloacetate aminotransferase (MNXR14595_i), EC 2.6.1.12
   pyruvate + L-aspartate(1-) ⇌ L-alanine zwitterion + oxaloacetate  (intracellular)
   Genes: GPT or GPT2 or AGXT or AGXT2

32. L-Citrulline:L-aspartate ligase (AMP-forming) (MNXR783_i), EC 6.3.4.5
   H(+) + diphosphate(3-) + AMP + (N(omega)-L-arginino)succinate(1-) ⇌ L-citrulline zwitterion + ATP + L-aspartate(1-)  (intracellular)
   Genes: HMCN2

33. 2-(Nomega-L-arginino)succinate arginine-lyase (fumarate-forming) (MNXR782_i), EC 4.3.2.1
   L-argininium(1+) + fumarate(2-) ⇌ (N(omega)-L-arginino)succinate(1-)  (intracellular)
   Genes: ASL

Genes: PPAT, ADSS1, ADSS2, CAD, ASPA, NIT2, ASNS, IL4I1, LOC100476680, GOT1, GOT2, GPT, GPT2, HMCN2, ASL, AGXT, AGXT2, ALDH5A1, GLUD1, ABAT, GAD1, GAD2, GLUL, GLS2, GLS, CPS1, ALDH4A1, GFPT2, GNPDA1, GNPDA2